pyrimidine deoxyribonucleotides dephosphorylation in an organism or community that the file does not name
Subsystem of azospira_genomic (mishakula-group/community_sampling), a genome-scale metabolic model of an organism or community that the file does not name. It holds 16 reactions and 2 genes.
The model file names no subsystems; reactions are grouped by the subsystem or pathway that their identifiers have in BiGG, VMH, KEGG or MetaCyc, so a group may be only a fragment of its pathway.

reaction | equation | compartment | EC | gene rule | PMID
oryzae_NADDP_oryzae_c: NAD+ phosphohydrolase | H2O0 [oryzae_c] + NAD0 [oryzae_c] + 0.01 oryzae_NADDP_oryzae_c upper bound [fraction_reaction] → 2 H+0 [oryzae_c] + AMP0 [oryzae_c] + Nicotinamide ribonucleotide0 [oryzae_c] | several | 3.6.1.9, 3.6.1.12, 3.6.1.65 | oryzae_NC_016616_1_1599753_1600196 or oryzae_NC_016616_1_457629_457039 | -
oryzae_FADDP_oryzae_c: FAD nucleotidohydrolase | H2O0 [oryzae_c] + FAD0 [oryzae_c] + 0.01 oryzae_FADDP_oryzae_c upper bound [fraction_reaction] → 2 H+0 [oryzae_c] + AMP0 [oryzae_c] + FMN0 [oryzae_c] | several | 3.6.1.9, 3.6.1.12, 3.6.1.65 | oryzae_NC_016616_1_1599753_1600196 or oryzae_NC_016616_1_457629_457039 | -
oryzae_rxn00212_oryzae_c0_oryzae_c: UDP-glucose glucophosphohydrolase | H2O0 [oryzae_c] + UDP-glucose0 [oryzae_c] + 0.01 oryzae_rxn00212_oryzae_c0_oryzae_c upper bound [fraction_reaction] → 2 H+0 [oryzae_c] + UMP0 [oryzae_c] + Glucose-1-phosphate0 [oryzae_c] | several | 3.6.1.9, 3.6.1.12, 3.6.1.65 | oryzae_NC_016616_1_1599753_1600196 or oryzae_NC_016616_1_457629_457039 | -
oryzae_NTPP2_oryzae_c: GTP diphosphohydrolase (diphosphate-forming) | H2O0 [oryzae_c] + GTP0 [oryzae_c] + 0.01 oryzae_NTPP2_oryzae_c upper bound [fraction_reaction] → PPi0 [oryzae_c] + 2 H+0 [oryzae_c] + GMP0 [oryzae_c] | several | 3.6.1.9, 3.6.1.12, 3.6.1.65 | oryzae_NC_016616_1_1599753_1600196 or oryzae_NC_016616_1_457629_457039 | -
oryzae_PAPSSH_oryzae_c: 3'-phosphoadenylyl-sulfate sulfohydrolase | H2O0 [oryzae_c] + 3-phosphoadenylylsulfate0 [oryzae_c] + 0.01 oryzae_PAPSSH_oryzae_c upper bound [fraction_reaction] → 2 H+0 [oryzae_c] + Adenosine 3-5-bisphosphate0 [oryzae_c] + Sulfate0 [oryzae_c] | several | 3.6.1.9, 3.6.1.12, 3.6.1.65 | oryzae_NC_016616_1_1599753_1600196 or oryzae_NC_016616_1_457629_457039 | -
oryzae_NTPP8_oryzae_c: Uridine triphosphate pyrophosphohydrolase | H2O0 [oryzae_c] + UTP0 [oryzae_c] + 0.01 oryzae_NTPP8_oryzae_c upper bound [fraction_reaction] → PPi0 [oryzae_c] + 2 H+0 [oryzae_c] + UMP0 [oryzae_c] | several | 3.6.1.9, 3.6.1.12, 3.6.1.65 | oryzae_NC_016616_1_1599753_1600196 or oryzae_NC_016616_1_457629_457039 | -
oryzae_NTPP9_oryzae_c: Inosine 5'-triphosphate pyrophosphohydrolase | H2O0 [oryzae_c] + ITP0 [oryzae_c] + 0.01 oryzae_NTPP9_oryzae_c upper bound [fraction_reaction] → PPi0 [oryzae_c] + 2 H+0 [oryzae_c] + IMP0 [oryzae_c] | several | 3.6.1.9, 3.6.1.12, 3.6.1.65 | oryzae_NC_016616_1_1599753_1600196 or oryzae_NC_016616_1_457629_457039 | -
oryzae_NDP6_oryzae_c: dCDP nucleotidohydrolase | H2O0 [oryzae_c] + dCDP0 [oryzae_c] + 0.01 oryzae_NDP6_oryzae_c upper bound [fraction_reaction] → Phosphate0 [oryzae_c] + 2 H+0 [oryzae_c] + dCMP0 [oryzae_c] | several | 3.6.1.9, 3.6.1.12, 3.6.1.65 | oryzae_NC_016616_1_457629_457039 | -
oryzae_DCTPDPm_oryzae_c: dCTP nucleotidohydrolase | H2O0 [oryzae_c] + dCTP0 [oryzae_c] + 0.01 oryzae_DCTPDPm_oryzae_c upper bound [fraction_reaction] → PPi0 [oryzae_c] + 2 H+0 [oryzae_c] + dCMP0 [oryzae_c] | several | 3.6.1.9, 3.6.1.12, 3.6.1.65 | oryzae_NC_016616_1_457629_457039 | -
oryzae_NTPP1_oryzae_c: 2'-Deoxyguanosine 5'-triphosphate diphosphohydrolase | H2O0 [oryzae_c] + dGTP0 [oryzae_c] + 0.01 oryzae_NTPP1_oryzae_c upper bound [fraction_reaction] → PPi0 [oryzae_c] + 2 H+0 [oryzae_c] + dGMP0 [oryzae_c] | several | 3.6.1.9, 3.6.1.12, 3.6.1.65 | oryzae_NC_016616_1_1599753_1600196 or oryzae_NC_016616_1_457629_457039 | -
oryzae_DUTPDP_oryzae_c: dUTP nucleotidohydrolase | H2O0 [oryzae_c] + dUTP0 [oryzae_c] + 0.01 oryzae_DUTPDP_oryzae_c upper bound [fraction_reaction] → PPi0 [oryzae_c] + 2 H+0 [oryzae_c] + dUMP0 [oryzae_c] | several | 3.6.1.9, 3.6.1.12, 3.6.1.65 | oryzae_NC_016616_1_1599753_1600196 or oryzae_NC_016616_1_457629_457039 | -
oryzae_NTPP11_oryzae_c: XTP pyrophosphohydrolase | H2O0 [oryzae_c] + XTP0 [oryzae_c] + 0.01 oryzae_NTPP11_oryzae_c upper bound [fraction_reaction] → PPi0 [oryzae_c] + 2 H+0 [oryzae_c] + XMP0 [oryzae_c] | several | 3.6.1.9, 3.6.1.12, 3.6.1.65 | oryzae_NC_016616_1_1599753_1600196 or oryzae_NC_016616_1_457629_457039 | -
oryzae_DNADDP_oryzae_c: Deamino-NAD+ nucleotidohydrolase | H2O0 [oryzae_c] + Deamido-NAD0 [oryzae_c] + 0.01 oryzae_DNADDP_oryzae_c upper bound [fraction_reaction] → 2 H+0 [oryzae_c] + AMP0 [oryzae_c] + Nicotinate ribonucleotide0 [oryzae_c] | several | 3.6.1.9, 3.6.1.12, 3.6.1.65 | oryzae_NC_016616_1_1599753_1600196 or oryzae_NC_016616_1_457629_457039 | -
oryzae_DPCOAPP_oryzae_c: Dephospho-CoA nucleotidohydrolase | H2O0 [oryzae_c] + Dephospho-CoA0 [oryzae_c] + 0.01 oryzae_DPCOAPP_oryzae_c upper bound [fraction_reaction] → 2 H+0 [oryzae_c] + AMP0 [oryzae_c] + Phosphopantetheine0 [oryzae_c] | several | 3.6.1.9, 3.6.1.12, 3.6.1.65 | oryzae_NC_016616_1_1599753_1600196 or oryzae_NC_016616_1_457629_457039 | -
oryzae_NTPP10_oryzae_c: 2'-Deoxyinosine-5'-triphosphate pyrophosphohydrolase | H2O0 [oryzae_c] + dITP0 [oryzae_c] + 0.01 oryzae_NTPP10_oryzae_c upper bound [fraction_reaction] → PPi0 [oryzae_c] + 2 H+0 [oryzae_c] + dIMP0 [oryzae_c] | several | 3.6.1.9, 3.6.1.12, 3.6.1.65 | oryzae_NC_016616_1_1599753_1600196 or oryzae_NC_016616_1_457629_457039 | -
oryzae_rxn11771_oryzae_c0_oryzae_c: inosine triphosphate pyrophosphatase | H2O0 [oryzae_c] + 6-Thioinosine-5'-triphosphate0 [oryzae_c] + 0.01 oryzae_rxn11771_oryzae_c0_oryzae_c upper bound [fraction_reaction] → PPi0 [oryzae_c] + H+0 [oryzae_c] + 6-Thioinosine 5'-monophosphate0 [oryzae_c] | several | 3.6.1.9, 3.6.1.12, 3.6.1.65 | oryzae_NC_016616_1_1599753_1600196 or oryzae_NC_016616_1_457629_457039 | -

Genes: oryzae_NC_016616_1_1599753_1600196, oryzae_NC_016616_1_457629_457039